One subsystem of Salmonella_KBase_DEMETER (hzauzqy/Exogenous-Nutrients), a genome-scale metabolic model of an organism or community that the file does not name: 3 reactions and 3 genes.

reaction | equation | compartment | EC | gene rule | PMID
Glucose-1-Phosphate Thymidylyltransferase | dTTP + D-Glucose 1-phosphate + H+ -> dTDP-glucose(2-) + Diphosphate | cytosol | 2.7.7.24 | Salmonella_bongori_N268_08.fna_assembly.RAST.CDS.4021 | -
DTDPglucose 4, 6-Dehydratase | dTDP-glucose(2-) -> dTDP-4-dehydro-6-deoxy-alpha-D-glucose(2-) + H2O | cytosol | 4.2.1.46 | Salmonella_bongori_N268_08.fna_assembly.RAST.CDS.4020 | -
UDP-4-amino-4-deoxy-L-arabinose--oxoglutarate aminotransferase | L-glutamate + UDP-4-ketopentose <-> 2-Oxoglutarate + UDP-4-amino-4-deoxy-L-arabinose | cytosol | - | Salmonella_bongori_N268_08.fna_assembly.RAST.CDS.2445 | -

Genes: Salmonella_bongori_N268_08.fna_assembly.RAST.CDS.4021, Salmonella_bongori_N268_08.fna_assembly.RAST.CDS.2445, Salmonella_bongori_N268_08.fna_assembly.RAST.CDS.4020

Subsystem: Nucleotide sugar metabolism